Steroid biosynthesis - Bacillus sp. OxB-1
KEGG pathway baco00100
Organism: Bacillus sp. OxB-1 (Prokaryotes > Bacteria > Bacilli > Bacillus)
Genes are placed on KEGG's reference pathway by orthology. The organism may not use every step.
Class: Metabolism > Lipid metabolism

[Reactions]
trans,trans-Farnesyl diphosphate => Presqualene diphosphate. 2 trans,trans-Farnesyl diphosphate <=> Diphosphate + Presqualene diphosphate (R00702, EC 2.5.1.21). Catalysed by farnesyl-diphosphate farnesyltransferase: OXB_0648.
Presqualene diphosphate => Squalene. Presqualene diphosphate + NADPH + H+ <=> Diphosphate + Squalene + NADP+ (R02872, EC 2.5.1.21). Catalysed by farnesyl-diphosphate farnesyltransferase: OXB_0648.
